One subsystem of AGORA 1.03 Granulicatella elegans ATCC 700633, a genome-scale metabolic model of Granulicatella elegans ATCC 700633: 141 reactions and 95 genes.

- 2-Demethylmenaquinone 8 [extracellular space] + ATP [cytosol] + H2O [cytosol] => 2-Demethylmenaquinone 8 [cytosol] + ADP [cytosol] + H+ [cytosol] + phosphate [cytosol]. 2-Demethylmenaquinone 8 uptake via ABC transporter, no gene assigned.
- 2-Oxobutanoate [extracellular space] + H+ [extracellular space] <=> 2-Oxobutanoate [cytosol] + H+ [cytosol]. 2-Oxobutanoate transport via proton symport, reversible, no gene assigned.
- 3-methyl-2-oxopentanoate [extracellular space] + H+ [extracellular space] <=> 3-methyl-2-oxopentanoate [cytosol] + H+ [cytosol]. 3-Methyl-2-oxopentanoate transport via proton symport reversible, no gene assigned.
- acetaldehyde [extracellular space] <=> acetaldehyde [cytosol]. Acetaldehyde Reversible Transport, no gene assigned.
- N-acetyl-D-glucosamine [extracellular space] + Phosphoenolpyruvate [cytosol] => N-acetyl-D-glucosamine 6-phosphate(2-) [cytosol] + pyruvate [cytosol]. N-Acetyl-D-glucosamine transport via PEP:Pyr PTS, encoded by g.2649.peg.578 and g.2649.peg.101 and (g.2649.peg.974 or g.2649.peg.28) and (g.2649.peg.974 or g.2649.peg.28).
- acetate [extracellular space] + H+ [extracellular space] <=> acetate [cytosol] + H+ [cytosol]. Acetate Reversible Transport via Proton Symport, no gene assigned.
- Adenine [extracellular space] + H+ [extracellular space] <=> Adenine [cytosol] + H+ [cytosol]. adenine transport in via proton symport, reversible, no gene assigned.
- Adenosine [extracellular space] + H+ [extracellular space] <=> Adenosine [cytosol] + H+ [cytosol]. Adenosine Transport Cnt3, no gene assigned.
- L-alanyl-L-aspartate [extracellular space] + ATP [cytosol] + H2O [cytosol] => ADP [cytosol] + L-alanyl-L-aspartate [cytosol] + H+ [cytosol] + phosphate [cytosol]. L-alanyl-L-aspartate transport via ABC system, encoded by (g.2649.peg.281 or g.2649.peg.46) or (g.2649.peg.468 or g.2649.peg.862) or (g.2649.peg.658 or g.2649.peg.668) or (g.2649.peg.861 or g.2649.peg.27 or g.2649.peg.304 or g.2649.peg.247 or g.2649.peg.323 or g.2649.peg.393 or g.2649.peg.1488 or g.2649.peg.865).
- L-alanyl-L-glutamine [extracellular space] + ATP [cytosol] + H2O [cytosol] => ADP [cytosol] + L-alanyl-L-glutamine [cytosol] + H+ [cytosol] + phosphate [cytosol]. L-alanyl-L-glutamine transport via ABC system, encoded by (g.2649.peg.46 or g.2649.peg.281) or (g.2649.peg.468 or g.2649.peg.862) or (g.2649.peg.658 or g.2649.peg.668) or (g.2649.peg.861 or g.2649.peg.27 or g.2649.peg.304 or g.2649.peg.247 or g.2649.peg.1488 or g.2649.peg.865 or g.2649.peg.323 or g.2649.peg.393).
- L-alanyl-L-glutamate [extracellular space] + ATP [cytosol] + H2O [cytosol] => ADP [cytosol] + L-alanyl-L-glutamate [cytosol] + H+ [cytosol] + phosphate [cytosol]. L-alanyl-L-glutamate transport via ABC system, encoded by (g.2649.peg.281 or g.2649.peg.46) or (g.2649.peg.468 or g.2649.peg.862) or (g.2649.peg.658 or g.2649.peg.668) or (g.2649.peg.865 or g.2649.peg.1488 or g.2649.peg.393 or g.2649.peg.323 or g.2649.peg.247 or g.2649.peg.304 or g.2649.peg.27 or g.2649.peg.861).
- L-alanylglycine [extracellular space] + ATP [cytosol] + H2O [cytosol] => ADP [cytosol] + L-alanylglycine [cytosol] + H+ [cytosol] + phosphate [cytosol]. L-alanylglycine transport via ABC system, encoded by (g.2649.peg.281 or g.2649.peg.46) or (g.2649.peg.468 or g.2649.peg.862) or (g.2649.peg.658 or g.2649.peg.668) or (g.2649.peg.861 or g.2649.peg.304 or g.2649.peg.27 or g.2649.peg.247 or g.2649.peg.393 or g.2649.peg.323 or g.2649.peg.865 or g.2649.peg.1488).
- L-alanyl-L-histidine [extracellular space] + ATP [cytosol] + H2O [cytosol] => ADP [cytosol] + L-alanyl-L-histidine [cytosol] + H+ [cytosol] + phosphate [cytosol]. L-alanyl-L-histidine transport via ABC system, encoded by (g.2649.peg.46 or g.2649.peg.281) or (g.2649.peg.862 or g.2649.peg.468) or (g.2649.peg.658 or g.2649.peg.668) or (g.2649.peg.861 or g.2649.peg.304 or g.2649.peg.27 or g.2649.peg.247 or g.2649.peg.865 or g.2649.peg.1488 or g.2649.peg.393 or g.2649.peg.323).
- L-alanyl-L-leucine [extracellular space] + ATP [cytosol] + H2O [cytosol] => ADP [cytosol] + L-alanyl-L-leucine [cytosol] + H+ [cytosol] + phosphate [cytosol]. L-alanyl-L-leucine transport via ABC system, encoded by (g.2649.peg.281 or g.2649.peg.46) or (g.2649.peg.468 or g.2649.peg.862) or (g.2649.peg.658 or g.2649.peg.668) or (g.2649.peg.861 or g.2649.peg.27 or g.2649.peg.304 or g.2649.peg.247 or g.2649.peg.323 or g.2649.peg.393 or g.2649.peg.1488 or g.2649.peg.865).
- L-alanyl-L-threonine [extracellular space] + ATP [cytosol] + H2O [cytosol] => ADP [cytosol] + L-alanyl-L-threonine [cytosol] + H+ [cytosol] + phosphate [cytosol]. L-alanyl-L-threonine transport via ABC system, encoded by (g.2649.peg.46 or g.2649.peg.281) or (g.2649.peg.468 or g.2649.peg.862) or (g.2649.peg.658 or g.2649.peg.668) or (g.2649.peg.247 or g.2649.peg.865 or g.2649.peg.1488 or g.2649.peg.393 or g.2649.peg.323 or g.2649.peg.861 or g.2649.peg.304 or g.2649.peg.27).
- L-alanine [extracellular space] + H+ [extracellular space] <=> L-alanine [cytosol] + H+ [cytosol]. L-Alanine Reversible Transport via Proton Symport, no gene assigned.
- Arbutin [extracellular space] + Phosphoenolpyruvate [cytosol] => Arbutin 6-phosphate [cytosol] + pyruvate [cytosol]. arbutin transport via PEP:Pyr PTS, encoded by unknown genes and g.2649.peg.578 and g.2649.peg.101 and unknown gene.
- L-arabinose [extracellular space] + ATP [cytosol] + H2O [cytosol] => ADP [cytosol] + L-arabinose [cytosol] + H+ [cytosol] + phosphate [cytosol]. L-arabinose transport via ABC system (EC 3.6.3.17), encoded by g.2649.peg.1072.
- L-argininium(1+) [extracellular space] + H+ [extracellular space] => L-argininium(1+) [cytosol] + H+ [cytosol]. L arginine transport in via proton symport, no gene assigned.
- L-argininium(1+) [extracellular space] + Ornithine [cytosol] <=> L-argininium(1+) [cytosol] + Ornithine [extracellular space]. Y+Lat2 Utilized Transport, encoded by g.2649.peg.715.
- Arsenobetaine [extracellular space] + H+ [extracellular space] <=> Arsenobetaine [cytosol] + H+ [cytosol]. arsenobetaine transport in via proton symport, encoded by g.2649.peg.1326.
- L-asparagine [extracellular space] + H+ [extracellular space] <=> L-asparagine [cytosol] + H+ [cytosol]. L-asparagine reversible transport via proton symport, no gene assigned.
- L-aspartate(1-) [extracellular space] + H+ [extracellular space] <=> L-aspartate(1-) [cytosol] + H+ [cytosol]. L-aspartate reversible transport via proton symport, no gene assigned.
- ATP [cytosol] + Biotin [extracellular space] + H2O [cytosol] => ADP [cytosol] + Biotin [cytosol] + H+ [cytosol] + phosphate [cytosol]. Biotin transport via ABC system, encoded by g.2649.peg.544.
- calcium(2+) [extracellular space] + H+ [cytosol] => calcium(2+) [cytosol] + H+ [extracellular space]. Calcium transport via proton antiport, irreversible, encoded by unknown gene.
- ATP [cytosol] + Cadmium [cytosol] + H2O [cytosol] => ADP [cytosol] + Cadmium [extracellular space] + H+ [cytosol] + phosphate [cytosol]. cadmium transport out via ABC system (EC 3.6.3.3, 3.6.3.46), encoded by g.2649.peg.1450 or g.2649.peg.205 or g.2649.peg.775 or g.2649.peg.136.
- cellobiose [extracellular space] + Phosphoenolpyruvate [cytosol] => 6-Phospho-beta-D-glucosyl-(1,4)-D-glucose [cytosol] + pyruvate [cytosol]. cellobiose transport via PEPPyr PTS, encoded by (g.2649.peg.316 and g.2649.peg.691) or (g.2649.peg.854 or g.2649.peg.201).
- ATP [cytosol] + L-cysteinylglycine [extracellular space] + H2O [cytosol] => ADP [cytosol] + L-cysteinylglycine [cytosol] + H+ [cytosol] + phosphate [cytosol]. L-cysteinylglycine transport via ABC system, encoded by (g.2649.peg.281 or g.2649.peg.46) or (g.2649.peg.862 or g.2649.peg.468) or (g.2649.peg.668 or g.2649.peg.658) or (g.2649.peg.393 or g.2649.peg.323 or g.2649.peg.865 or g.2649.peg.1488 or g.2649.peg.247 or g.2649.peg.304 or g.2649.peg.27 or g.2649.peg.861).
- CO2 [extracellular space] <=> CO2 [cytosol]. CO2 Transporter via Diffusion, encoded by unknown gene.
- Co2+ [cytosol] <=> Co2+ [extracellular space]. cobalt transport in/out via permease (no H+), encoded by g.2649.peg.1066.
- cytosine [extracellular space] + H+ [extracellular space] => cytosine [cytosol] + H+ [cytosol]. cytosine transport in via proton symport, no gene assigned.
- L-cysteine [extracellular space] + H+ [extracellular space] <=> L-cysteine [cytosol] + H+ [cytosol]. L-cysteine reversible transport via proton symport, no gene assigned.
- Cytidine [extracellular space] + H+ [extracellular space] <=> Cytidine [cytosol] + H+ [cytosol]. Cytidine Transport in via Proton Symport, Reversible, no gene assigned.
- 2-deoxyadenosine [extracellular space] + H+ [extracellular space] <=> 2-deoxyadenosine [cytosol] + H+ [cytosol]. deoxyadenosine transport in via proton symport reversible, no gene assigned.
- meso-2,6-Diaminoheptanedioate [extracellular space] + ATP [cytosol] + H2O [cytosol] => meso-2,6-Diaminoheptanedioate [cytosol] + ADP [cytosol] + H+ [cytosol] + phosphate [cytosol]. M-diaminopimelic acid ABC transport, encoded by unknown gene.
- Deoxycytidine [extracellular space] + H+ [extracellular space] <=> Deoxycytidine [cytosol] + H+ [cytosol]. deoxycytidine transport in via proton symport reversible, no gene assigned.
- 2-Dehydro-3-deoxy-D-gluconate [extracellular space] + H+ [extracellular space] <=> 2-Dehydro-3-deoxy-D-gluconate [cytosol] + H+ [cytosol]. 2-dehydro-3-deoxy-D-gluconate transport via proton symport, reversible, encoded by g.2649.peg.398.
- Deoxyguanosine [extracellular space] + H+ [extracellular space] <=> Deoxyguanosine [cytosol] + H+ [cytosol]. Deoxyguanosine transport via proton symport reversible, no gene assigned.
- ATP [cytosol] + 2-deoxy-D-ribose [extracellular space] + H2O [cytosol] => ADP [cytosol] + 2-deoxy-D-ribose [cytosol] + H+ [cytosol] + phosphate [cytosol]. Deoxyribose transport via ABC system, encoded by unknown genes and g.2649.peg.337 and g.2649.peg.893.
- H+ [extracellular space] + (R)-lactate [extracellular space] <=> H+ [cytosol] + (R)-lactate [cytosol]. D-Lactate Transport via Proton Symport, no gene assigned.
- ethanol [extracellular space] <=> ethanol [cytosol]. Ethanol Reversible Transport, no gene assigned.
- ATP [cytosol] + Fe2+ [extracellular space] + H2O [cytosol] => ADP [cytosol] + Fe2+ [cytosol] + H+ [cytosol] + phosphate [cytosol]. iron (II) transport via ABC system, no gene assigned.
- 2 Fe2+ + H+ + NAD+ <=> 2 Fe3+ + NADH in the cytosol. Fe2 NAD oxidoreductase, encoded by g.2649.peg.948.
- ATP [cytosol] + Fe3+ [extracellular space] + H2O [cytosol] => ADP [cytosol] + Fe3+ [cytosol] + H+ [cytosol] + phosphate [cytosol]. iron (III) transport via ABC system (EC 3.6.3.30), encoded by unknown gene.
- Folate [extracellular space] + H+ [extracellular space] <=> Folate [cytosol] + H+ [cytosol]. Folate transport via proton simport, encoded by unknown gene.
- Formate [extracellular space] + H+ [extracellular space] <=> Formate [cytosol] + H+ [cytosol]. formate transport in via proton symport, no gene assigned.
- D-Fructose [extracellular space] + Phosphoenolpyruvate [cytosol] => D-Fructose 1-phosphate [cytosol] + pyruvate [cytosol]. D-fructose transport via PEP:Pyr PTS, encoded by g.2649.peg.896 and unknown gene and g.2649.peg.101 and g.2649.peg.989 and g.2649.peg.578.
- galactitol [extracellular space] + Phosphoenolpyruvate [cytosol] => Galactitol 1-phosphate [cytosol] + pyruvate [cytosol]. Galactitol transport via PEP:Pyr PTS, encoded by (g.2649.peg.1099 or g.2649.peg.860) and (g.2649.peg.1587 or g.2649.peg.612) and g.2649.peg.101 and (g.2649.peg.1030 or g.2649.peg.990) and g.2649.peg.578.
- D-Glucosamine [extracellular space] + Phosphoenolpyruvate [cytosol] => D-Glucosamine 6-phosphate [cytosol] + pyruvate [cytosol]. D-glucosamine transport via PEP:Pyr PTS, encoded by g.2649.peg.578 and g.2649.peg.101.
- glycolaldehyde [extracellular space] <=> glycolaldehyde [cytosol]. Glycoaldehydye reversible transport, no gene assigned.
- ATP [cytosol] + D-glucose [extracellular space] + H2O [cytosol] => ADP [cytosol] + D-glucose [cytosol] + H+ [cytosol] + phosphate [cytosol]. D-glucose transport via ABC system (EC 3.6.3.17), encoded by g.2649.peg.1072.
- D-glucose [extracellular space] + Phosphoenolpyruvate [cytosol] => D-Glucose 6-phosphate [cytosol] + pyruvate [cytosol]. D-glucose transport via PEP:Pyr PTS, encoded by unknown genes and g.2649.peg.578 and unknown gene and g.2649.peg.101) or (g.2649.peg.1172 and g.2649.peg.1172).
- ATP [cytosol] + L-glutamine [extracellular space] + H2O [cytosol] => ADP [cytosol] + L-glutamine [cytosol] + H+ [cytosol] + phosphate [cytosol]. L-glutamine transport via ABC system (EC 3.6.3.21), encoded by unknown genes and g.2649.peg.13.
- L-glutamine [extracellular space] + H+ [extracellular space] <=> L-glutamine [cytosol] + H+ [cytosol]. L-glutamine reversible transport via proton symport, no gene assigned.
- L-glutamate(1-) [extracellular space] + H+ [extracellular space] <=> L-glutamate(1-) [cytosol] + H+ [cytosol]. L-glutamate transport via proton symport, reversible, no gene assigned.
- ATP [cytosol] + Glycyl-L-asparagine [extracellular space] + H2O [cytosol] => ADP [cytosol] + Glycyl-L-asparagine [cytosol] + H+ [cytosol] + phosphate [cytosol]. Glycyl-L-asparagine transport via ABC system, encoded by (g.2649.peg.46 or g.2649.peg.281) or (g.2649.peg.468 or g.2649.peg.862) or (g.2649.peg.658 or g.2649.peg.668) or (g.2649.peg.861 or g.2649.peg.27 or g.2649.peg.304 or g.2649.peg.247 or g.2649.peg.1488 or g.2649.peg.865 or g.2649.peg.323 or g.2649.peg.393).
- ATP [cytosol] + Glycyl-L-aspartate [extracellular space] + H2O [cytosol] => ADP [cytosol] + Glycyl-L-aspartate [cytosol] + H+ [cytosol] + phosphate [cytosol]. Glycyl-L-aspartate transport via ABC system, encoded by (g.2649.peg.281 or g.2649.peg.46) or (g.2649.peg.862 or g.2649.peg.468) or (g.2649.peg.658 or g.2649.peg.668) or (g.2649.peg.393 or g.2649.peg.323 or g.2649.peg.865 or g.2649.peg.1488 or g.2649.peg.247 or g.2649.peg.304 or g.2649.peg.27 or g.2649.peg.861).
- ATP [cytosol] + glycine betaine [extracellular space] + H2O [cytosol] => ADP [cytosol] + glycine betaine [cytosol] + H+ [cytosol] + phosphate [cytosol]. Glycine betaine transport via ABC system, encoded by g.2649.peg.510 or g.2649.peg.223.
- glycine betaine [extracellular space] + H+ [extracellular space] <=> glycine betaine [cytosol] + H+ [cytosol]. Glycine betaine transport via proton symport, reversible, encoded by g.2649.peg.1326.
- ATP [cytosol] + Glycerol 3-phosphate [extracellular space] + H2O [cytosol] => ADP [cytosol] + Glycerol 3-phosphate [cytosol] + H+ [cytosol] + phosphate [cytosol]. sn-Glycerol 3-phosphate transport via ABC system (EC 3.6.3.20), encoded by g.2649.peg.180.
- ATP [cytosol] + Gly-Cys [extracellular space] + H2O [cytosol] => ADP [cytosol] + Gly-Cys [cytosol] + H+ [cytosol] + phosphate [cytosol]. Gly-Cys ABC transporter, encoded by (g.2649.peg.46 or g.2649.peg.281) or (g.2649.peg.862 or g.2649.peg.468) or (g.2649.peg.668 or g.2649.peg.658) or (g.2649.peg.247 or g.2649.peg.323 or g.2649.peg.393 or g.2649.peg.1488 or g.2649.peg.865 or g.2649.peg.861 or g.2649.peg.27 or g.2649.peg.304).
- Glycerol [cytosol] <=> Glycerol [extracellular space]. Glycerol Transport via Channel, no gene assigned.
- ATP [cytosol] + Glycyl-L-glutamine [extracellular space] + H2O [cytosol] => ADP [cytosol] + Glycyl-L-glutamine [cytosol] + H+ [cytosol] + phosphate [cytosol]. Glycyl-L-glutamine transport via ABC system, encoded by (g.2649.peg.46 or g.2649.peg.281) or (g.2649.peg.468 or g.2649.peg.862) or (g.2649.peg.668 or g.2649.peg.658) or (g.2649.peg.323 or g.2649.peg.393 or g.2649.peg.1488 or g.2649.peg.865 or g.2649.peg.247 or g.2649.peg.27 or g.2649.peg.304 or g.2649.peg.861).
- ATP [cytosol] + Glycyl-L-glutamate [extracellular space] + H2O [cytosol] => ADP [cytosol] + Glycyl-L-glutamate [cytosol] + H+ [cytosol] + phosphate [cytosol]. Glycyl-L-glutamate transport via ABC system, encoded by (g.2649.peg.281 or g.2649.peg.46) or (g.2649.peg.468 or g.2649.peg.862) or (g.2649.peg.658 or g.2649.peg.668) or (g.2649.peg.861 or g.2649.peg.27 or g.2649.peg.304 or g.2649.peg.247 or g.2649.peg.323 or g.2649.peg.393 or g.2649.peg.1488 or g.2649.peg.865).
- Glycylleucine [extracellular space] + H+ [extracellular space] => Glycylleucine [cytosol] + H+ [cytosol]. Transport of Glycylleucine by the Apical Pept1 Amino Acid Transporters, encoded by (g.2649.peg.281 or g.2649.peg.46) or (g.2649.peg.468 or g.2649.peg.862) or (g.2649.peg.658 or g.2649.peg.668) or (g.2649.peg.861 or g.2649.peg.304 or g.2649.peg.27 or g.2649.peg.247 or g.2649.peg.393 or g.2649.peg.323 or g.2649.peg.865 or g.2649.peg.1488).
- ATP [cytosol] + Glycyl-L-methionine [extracellular space] + H2O [cytosol] => ADP [cytosol] + Glycyl-L-methionine [cytosol] + H+ [cytosol] + phosphate [cytosol]. Glycyl-L-methionine transport via ABC system, encoded by (g.2649.peg.281 or g.2649.peg.46) or (g.2649.peg.862 or g.2649.peg.468) or (g.2649.peg.658 or g.2649.peg.668) or (g.2649.peg.247 or g.2649.peg.323 or g.2649.peg.393 or g.2649.peg.1488 or g.2649.peg.865 or g.2649.peg.861 or g.2649.peg.27 or g.2649.peg.304).
- ATP [cytosol] + Glycylphenylalanine [extracellular space] + H2O [cytosol] => ADP [cytosol] + Glycylphenylalanine [cytosol] + H+ [cytosol] + phosphate [cytosol]. Glycyl-L-phenylalanine transport via ABC system, encoded by (g.2649.peg.46 or g.2649.peg.281) or (g.2649.peg.862 or g.2649.peg.468) or (g.2649.peg.668 or g.2649.peg.658) or (g.2649.peg.865 or g.2649.peg.1488 or g.2649.peg.393 or g.2649.peg.323 or g.2649.peg.247 or g.2649.peg.304 or g.2649.peg.27 or g.2649.peg.861).
- ATP [cytosol] + Glycylproline [extracellular space] + H2O [cytosol] => ADP [cytosol] + Glycylproline [cytosol] + H+ [cytosol] + phosphate [cytosol]. Glycyl-L-proline transport via ABC system, encoded by (g.2649.peg.281 or g.2649.peg.46) or (g.2649.peg.862 or g.2649.peg.468) or (g.2649.peg.668 or g.2649.peg.658) or (g.2649.peg.27 or g.2649.peg.304 or g.2649.peg.861 or g.2649.peg.323 or g.2649.peg.393 or g.2649.peg.1488 or g.2649.peg.865 or g.2649.peg.247).
- ATP [cytosol] + Glycyl-L-tyrosine [extracellular space] + H2O [cytosol] => ADP [cytosol] + Glycyl-L-tyrosine [cytosol] + H+ [cytosol] + phosphate [cytosol]. Glycyl-L-tyrosine transport via ABC system, encoded by (g.2649.peg.46 or g.2649.peg.281) or (g.2649.peg.862 or g.2649.peg.468) or (g.2649.peg.658 or g.2649.peg.668) or (g.2649.peg.865 or g.2649.peg.1488 or g.2649.peg.393 or g.2649.peg.323 or g.2649.peg.247 or g.2649.peg.304 or g.2649.peg.27 or g.2649.peg.861).
- Glycine [extracellular space] + H+ [extracellular space] <=> Glycine [cytosol] + H+ [cytosol]. Glycine Reversible Transport via Proton Symport, no gene assigned.
- Guanine [extracellular space] <=> Guanine [cytosol]. Transport of Guanine, no gene assigned.
- Guanine [extracellular space] + H+ [extracellular space] => Guanine [cytosol] + H+ [cytosol]. guanine transport in via proton symport, no gene assigned.
- H2O [extracellular space] <=> H2O [cytosol]. H2O Transport via Diffusion, encoded by unknown gene.
- ATP [cytosol] + H2O [cytosol] + Protoheme [extracellular space] => ADP [cytosol] + H+ [cytosol] + Protoheme [cytosol] + phosphate [cytosol]. Heme transport via ABC system (EC 3.6.3.41), encoded by unknown gene.
- ATP [cytosol] + H2O [cytosol] + Hg2+ [cytosol] => ADP [cytosol] + H+ [cytosol] + Hg2+ [extracellular space] + phosphate [cytosol]. Mercury (Hg+2) ABC transporter, encoded by g.2649.peg.1450 or g.2649.peg.205 or g.2649.peg.775 or g.2649.peg.136.
- H+ [extracellular space] + L-histidine [extracellular space] <=> H+ [cytosol] + L-histidine [cytosol]. L-histidine reversible transport via proton symport, no gene assigned.
- ATP [cytosol] + H2O [cytosol] + L-isoleucine [extracellular space] => ADP [cytosol] + H+ [cytosol] + L-isoleucine [cytosol] + phosphate [cytosol]. L-isoleucine transport via ABC system, encoded by g.2649.peg.643 or g.2649.peg.992 or g.2649.peg.392 or g.2649.peg.565 or g.2649.peg.436.
- H+ [extracellular space] + L-isoleucine [extracellular space] <=> H+ [cytosol] + L-isoleucine [cytosol]. L-isoleucine reversible transport via proton symport, encoded by (g.2649.peg.1214 or g.2649.peg.682) or (g.2649.peg.1546 or g.2649.peg.1269).
- ATP [cytosol] + H2O [cytosol] + L-leucine [extracellular space] => ADP [cytosol] + H+ [cytosol] + L-leucine [cytosol] + phosphate [cytosol]. L-leucine transport via ABC system, encoded by g.2649.peg.643 or g.2649.peg.992 or g.2649.peg.392 or g.2649.peg.565 or g.2649.peg.436.
- H+ [extracellular space] + L-leucine [extracellular space] <=> H+ [cytosol] + L-leucine [cytosol]. L-leucine reversible transport via proton symport, encoded by (g.2649.peg.1214 or g.2649.peg.682) or (g.2649.peg.1269 or g.2649.peg.1546).
- ATP [cytosol] + H2O [cytosol] + L-lysinium(1+) [extracellular space] => ADP [cytosol] + H+ [cytosol] + L-lysinium(1+) [cytosol] + phosphate [cytosol]. L-lysine transport via ABC system (EC 3.6.3.21), encoded by unknown gene.
- H+ [extracellular space] + (S)-lactate [extracellular space] <=> H+ [cytosol] + (S)-lactate [cytosol]. L-Lactate Reversible Transport via Proton Symport, no gene assigned.
- ATP [cytosol] + H2O [cytosol] + Maltose [extracellular space] => ADP [cytosol] + H+ [cytosol] + Maltose [cytosol] + phosphate [cytosol]. maltose transport via ABC system (EC 3.6.3.19), encoded by g.2649.peg.1072.
- Maltose [extracellular space] + Phosphoenolpyruvate [cytosol] => Maltose 6-phosphate [cytosol] + pyruvate [cytosol]. maltose transport via PEP:Pyr PTS, encoded by g.2649.peg.1172 and g.2649.peg.578 and g.2649.peg.1172 and g.2649.peg.101.
- D-Mannose [extracellular space] + Phosphoenolpyruvate [cytosol] => D-Mannose 6-phosphate [cytosol] + pyruvate [cytosol]. D-mannose transport via PEP:Pyr PTS, encoded by g.2649.peg.1000 or ((g.2649.peg.863 or g.2649.peg.1541) and (g.2649.peg.863 or g.2649.peg.1541) and g.2649.peg.578 and (g.2649.peg.863 or g.2649.peg.1270) and g.2649.peg.101).
- ATP [cytosol] + H2O [cytosol] + L-methionyl-L-alanine [extracellular space] => ADP [cytosol] + H+ [cytosol] + L-methionyl-L-alanine [cytosol] + phosphate [cytosol]. L-methionyl-L-alanine transport via ABC system, encoded by (g.2649.peg.281 or g.2649.peg.46) or (g.2649.peg.468 or g.2649.peg.862) or (g.2649.peg.658 or g.2649.peg.668) or (g.2649.peg.247 or g.2649.peg.323 or g.2649.peg.393 or g.2649.peg.1488 or g.2649.peg.865 or g.2649.peg.861 or g.2649.peg.27 or g.2649.peg.304).
- ATP [cytosol] + H2O [cytosol] + D-Methionine [extracellular space] => ADP [cytosol] + H+ [cytosol] + D-Methionine [cytosol] + phosphate [cytosol]. D-methionine transport via ABC system, encoded by unknown gene and (g.2649.peg.504 or g.2649.peg.481) and (g.2649.peg.955 or g.2649.peg.204 or g.2649.peg.1423 or g.2649.peg.169).
- ATP [cytosol] + H2O [cytosol] + L-Methionine Sulfoxide [extracellular space] => ADP [cytosol] + H+ [cytosol] + L-Methionine Sulfoxide [cytosol] + phosphate [cytosol]. L-methionine S-oxide transport via ABC system, encoded by unknown gene and (g.2649.peg.169 or g.2649.peg.1423 or g.2649.peg.204 or g.2649.peg.955) and (g.2649.peg.481 or g.2649.peg.504).
- L-Methionine Sulfoxide + Reduced thioredoxin <=> H2O + L-methionine + Oxidized thioredoxin in the cytosol. L-methionine-S-oxide reductase, reversible, encoded by g.2649.peg.710 or g.2649.peg.1406.
- H+ [extracellular space] + L-methionine [extracellular space] <=> H+ [cytosol] + L-methionine [cytosol]. L-methionine reversible transport via proton symport, no gene assigned.
- ATP [cytosol] + H2O [cytosol] + L-methionine-R-sulfoxide [extracellular space] => ADP [cytosol] + H+ [cytosol] + L-methionine-R-sulfoxide [cytosol] + phosphate [cytosol]. L-methionine R-oxide transport via ABC system, encoded by unknown gene and (g.2649.peg.481 or g.2649.peg.504) and (g.2649.peg.1423 or g.2649.peg.169 or g.2649.peg.204 or g.2649.peg.955).
- ATP [cytosol] + H2O [cytosol] + L-methionine [extracellular space] => ADP [cytosol] + H+ [cytosol] + L-methionine [cytosol] + phosphate [cytosol]. L-methionine transport via ABC system, encoded by (g.2649.peg.169 or g.2649.peg.1423 or g.2649.peg.955 or g.2649.peg.204) and (g.2649.peg.481 or g.2649.peg.504) and unknown gene.
- Menaquinone 8 [cytosol] <=> Menaquinone 8 [extracellular space]. Menaquinone Secretion/ Uptake (Menaquinone 8), no gene assigned.
- D-Mannitol [extracellular space] + Phosphoenolpyruvate [cytosol] => D-Mannitol 1-phosphate [cytosol] + pyruvate [cytosol]. mannitol transport via PEP:Pyr PTS, encoded by unknown gene and g.2649.peg.578 and unknown gene and g.2649.peg.101 and unknown gene.
- ATP [cytosol] + H2O [cytosol] + Mn2+ [extracellular space] => ADP [cytosol] + H+ [cytosol] + Mn2+ [cytosol] + phosphate [cytosol]. manganese transport via ABC system (EC 3.6.3.35), encoded by g.2649.peg.299 and (g.2649.peg.1012 or g.2649.peg.631) and unknown gene and g.2649.peg.426.
- H+ [cytosol] + Nicotinate [cytosol] <=> H+ [extracellular space] + Nicotinate [extracellular space]. Nicotinic acid transport by proton symport reversible, no gene assigned.
- Ammonium [extracellular space] <=> Ammonium [cytosol]. Transport of Ammonium ion, no gene assigned.
- O2 [extracellular space] <=> O2 [cytosol]. O2 Transport (Diffusion), encoded by unknown gene.
- ATP [cytosol] + H2O [cytosol] + Lead [cytosol] => ADP [cytosol] + H+ [cytosol] + Lead [extracellular space] + phosphate [cytosol]. Lead (Pb+2) ABC transporter, encoded by g.2649.peg.136 or g.2649.peg.775 or g.2649.peg.205 or g.2649.peg.1450.
- H+ [extracellular space] + L-phenylalanine [extracellular space] <=> H+ [cytosol] + L-phenylalanine [cytosol]. L-phenylalanine reversible transport via proton symport, no gene assigned.
- ATP [cytosol] + H2O [cytosol] + phosphate [extracellular space] => ADP [cytosol] + H+ [cytosol] + 2 phosphate [cytosol]. phosphate transport via ABC system (EC 3.6.3.27), no gene assigned.
- 3 Sodium [extracellular space] + phosphate [extracellular space] => 3 Sodium [cytosol] + phosphate [cytosol]. PIt7ir, encoded by g.2649.peg.1027.
- ATP [cytosol] + H2O [cytosol] + (R)-Pantothenate [extracellular space] => ADP [cytosol] + H+ [cytosol] + phosphate [cytosol] + (R)-Pantothenate [cytosol]. Pantothenate transport via ECF transporter, no gene assigned.
- propionate [cytosol] => propionate [extracellular space]. propionate transporter, irreversible, no gene assigned.
- ATP [cytosol] + H2O [cytosol] + L-proline [extracellular space] => ADP [cytosol] + H+ [cytosol] + phosphate [cytosol] + L-proline [cytosol]. L-proline transport via ABC system, encoded by g.2649.peg.510 or g.2649.peg.223.
- H+ [extracellular space] + L-proline [extracellular space] <=> H+ [cytosol] + L-proline [cytosol]. L-Proline Reversible Transport via Proton Symport, no gene assigned.
- ATP [cytosol] + H2O [cytosol] + Putrescine [extracellular space] => ADP [cytosol] + H+ [cytosol] + phosphate [cytosol] + Putrescine [cytosol]. Putrescine-ABC transport (EC 3.6.3.31), encoded by g.2649.peg.249 and (g.2649.peg.960 or g.2649.peg.319) and g.2649.peg.515 and unknown genes and g.2649.peg.836.
- ATP [cytosol] + H2O [cytosol] + Pyridoxamine [extracellular space] => ADP [cytosol] + H+ [cytosol] + phosphate [cytosol] + Pyridoxamine [cytosol]. Pyridoxamine transport via ECF transporter, no gene assigned.
- ATP [cytosol] + H2O [cytosol] + Pyridoxine [extracellular space] => ADP [cytosol] + H+ [cytosol] + phosphate [cytosol] + Pyridoxine [cytosol]. Pyridoxine transport via ECF transporter, no gene assigned.
- ATP [cytosol] + H2O [cytosol] + Pyridoxal [extracellular space] => ADP [cytosol] + H+ [cytosol] + phosphate [cytosol] + Pyridoxal [cytosol]. Pyridoxal transport via ECF transporter, no gene assigned.
- ATP [cytosol] + H2O [cytosol] + Ubiquinone-8 [extracellular space] => ADP [cytosol] + H+ [cytosol] + phosphate [cytosol] + Ubiquinone-8 [cytosol]. Ubiquinone-8 uptake via ABC transporter, no gene assigned.
- H+ [extracellular space] + Riboflavin [extracellular space] <=> H+ [cytosol] + Riboflavin [cytosol]. riboflavin transport in via proton symport reversible, encoded by g.2649.peg.903.
- Phosphoenolpyruvate [cytosol] + Salicin [extracellular space] => pyruvate [cytosol] + Salicin 6-phosphate [cytosol]. salicin transport via PEP:Pyr PTS, encoded by unknown genes and g.2649.peg.101 and unknown gene and g.2649.peg.578.
- Phosphoenolpyruvate [cytosol] + D-glucitol [extracellular space] => pyruvate [cytosol] + D-Sorbitol 6-phosphate [cytosol]. D sorbitol transport via PEPPyr PTS, encoded by unknown gene and g.2649.peg.101 and unknown genes and g.2649.peg.578.
- H+ [extracellular space] + L-serine [extracellular space] <=> H+ [cytosol] + L-serine [cytosol]. L-serine reversible transport via proton symport, no gene assigned.
- ATP [cytosol] + H2O [cytosol] + Siroheme [extracellular space] => ADP [cytosol] + H+ [cytosol] + phosphate [cytosol] + Siroheme [cytosol]. Siroheme transport via ABC system, no gene assigned.
- H+ [extracellular space] + sulfate [extracellular space] <=> H+ [cytosol] + sulfate [cytosol]. sulfate transport in via proton symport, encoded by unknown gene.
- ATP [cytosol] + H2O [cytosol] + Spermidine [extracellular space] => ADP [cytosol] + H+ [cytosol] + phosphate [cytosol] + Spermidine [cytosol]. spermidine transport via ABC system (EC 3.6.3.31), encoded by unknown genes and g.2649.peg.836 and g.2649.peg.515 and g.2649.peg.249 and (g.2649.peg.319 or g.2649.peg.960) and unknown gene.
- H+ [extracellular space] + Succinate [extracellular space] <=> H+ [cytosol] + Succinate [cytosol]. succinate transport via proton symport, no gene assigned.
- Phosphoenolpyruvate [cytosol] + Sucrose [extracellular space] => pyruvate [cytosol] + Sucrose 6-phosphate [cytosol]. sucrose transport via PEP:Pyr PTS, encoded by g.2649.peg.578 and g.2649.peg.422 and g.2649.peg.101 and g.2649.peg.422.
- H+ [extracellular space] + Thymidine [extracellular space] <=> H+ [cytosol] + Thymidine [cytosol]. Thymidine Transport in via Proton Symport Reversible, no gene assigned.
- ATP [cytosol] + H2O [cytosol] + Thiamin [extracellular space] => ADP [cytosol] + H+ [cytosol] + phosphate [cytosol] + Thiamin [cytosol]. thiamine transport via ABC system, encoded by g.2649.peg.1032 and g.2649.peg.1070 and unknown gene.
- H+ [extracellular space] + L-threonine [extracellular space] <=> H+ [cytosol] + L-threonine [cytosol]. L-threonine reversible transport via proton symport, no gene assigned.
- Phosphoenolpyruvate [cytosol] + Trehalose [extracellular space] => pyruvate [cytosol] + alpha,alpha-Trehalose 6-phosphate [cytosol]. trehalose transport via PEP:Pyr PTS (EC 2.7.1.69), encoded by g.2649.peg.101 and unknown gene and g.2649.peg.578 and unknown gene.
- H+ [extracellular space] + L-tryptophan [extracellular space] <=> H+ [cytosol] + L-tryptophan [cytosol]. L-tryptophan reversible transport via proton symport, encoded by unknown gene.
- H+ [extracellular space] + L-tyrosine [extracellular space] <=> H+ [cytosol] + L-tyrosine [cytosol]. L-tyrosine reversible transport via proton symport, no gene assigned.
- H+ [extracellular space] + uracil [extracellular space] => H+ [cytosol] + uracil [cytosol]. uracil transport in via proton symport, encoded by g.2649.peg.110.
- H+ [extracellular space] + Uridine [extracellular space] <=> H+ [cytosol] + Uridine [cytosol]. Uridine Transport in via Proton Symport Reversible, no gene assigned.
- ATP [cytosol] + H2O [cytosol] + L-valine [extracellular space] => ADP [cytosol] + H+ [cytosol] + phosphate [cytosol] + L-valine [cytosol]. L-valine transport via ABC system, encoded by g.2649.peg.643 or g.2649.peg.992 or g.2649.peg.392 or g.2649.peg.565 or g.2649.peg.436.
- H+ [extracellular space] + L-valine [extracellular space] <=> H+ [cytosol] + L-valine [cytosol]. L-valine reversible transport via proton symport, encoded by (g.2649.peg.1214 or g.2649.peg.682) or (g.2649.peg.1269 or g.2649.peg.1546).
- H+ [extracellular space] + Xanthine [extracellular space] => H+ [cytosol] + Xanthine [cytosol]. xanthine transport in via proton symport, encoded by g.2649.peg.1333.
- ATP [cytosol] + H2O [cytosol] + Zinc [extracellular space] => ADP [cytosol] + H+ [cytosol] + phosphate [cytosol] + Zinc [cytosol]. zinc transport via ABC system (EC 3.6.3.5), encoded by g.2649.peg.817 and unknown gene and g.2649.peg.940.
- Chloride [extracellular space] <=> Chloride [cytosol]. Major Facilitator(MFS) TCDB:2.A.1.14.6, encoded by unknown gene.
- ATP [cytosol] + Cu2+ [extracellular space] + H2O [cytosol] => ADP [cytosol] + Cu2+ [cytosol] + H+ [cytosol] + phosphate [cytosol]. Copper transport via ABC system (EC 3.6.3.4), encoded by g.2649.peg.205 or g.2649.peg.775 or g.2649.peg.136 or g.2649.peg.61 or g.2649.peg.1450.
- ATP [cytosol] + Cu2+ [cytosol] + H2O [cytosol] => ADP [cytosol] + Cu2+ [extracellular space] + H+ [cytosol] + phosphate [cytosol]. Copper export via ATPase (EC 3.6.3, 3.6.3.4), encoded by g.2649.peg.1450 or g.2649.peg.61 or g.2649.peg.136 or g.2649.peg.205 or g.2649.peg.775.
- potassium [extracellular space] <=> potassium [cytosol]. potassium transport via uniport reversible (facilitated diffusion), encoded by g.2649.peg.1029.
- H+ [extracellular space] + potassium [cytosol] => H+ [cytosol] + potassium [extracellular space]. potassium proton antiporter irreversible, encoded by g.2649.peg.1137 or g.2649.peg.1430 or (g.2649.peg.1076 or g.2649.peg.1187).
- ATP [cytosol] + H2O [cytosol] + magnesium [extracellular space] => ADP [cytosol] + H+ [cytosol] + magnesium [cytosol] + phosphate [cytosol]. magnesium transport via ABC system (EC 3.6.3.2), encoded by unknown gene.
- magnesium [cytosol] <=> magnesium [extracellular space]. magnesium transport in/out via permease (no H+), encoded by (g.2649.peg.1561 or g.2649.peg.1426) or g.2649.peg.1066.
- ATP [cytosol] + H2O [cytosol] + D-ribose [cytosol] => ADP [cytosol] + H+ [cytosol] + phosphate [cytosol] + D-ribose [extracellular space]. D-ribose transport out via ABC system, encoded by g.2649.peg.893 and unknown genes and g.2649.peg.337.
- ATP [cytosol] + H2O [cytosol] + D-ribose [extracellular space] => ADP [cytosol] + H+ [cytosol] + phosphate [cytosol] + D-ribose [cytosol]. D-ribose transport via ABC system (EC 3.6.3.17), encoded by g.2649.peg.893 and g.2649.peg.337 and unknown genes.

Subsystem: Transport, extracellular